KBase model GCF_000212395.1: Alternate Carbon Metabolism
Organism: Thermodesulfobium narugense DSM 14796
4 reactions and 5 genes.
The model file names no subsystems; reactions are grouped by the subsystem or pathway that their identifiers have in BiGG, VMH, KEGG or MetaCyc, so a group may be only a fragment of its pathway.

1. Tricarballylate oxidase
   Ubiquinone-8 + tricarballylate <-> cis-Aconitate + Ubiquinol-8  (cytosol)
   Genes: THENA_RS06475 and THENA_RS06470

2. Glycolate oxidase
   Glycolate + Ubiquinone-8 <-> Glyoxalate + Ubiquinol-8  (cytosol)
   Genes: THENA_RS00255 and THENA_RS07310 and THENA_RS04370

3. Glycolate oxidase
   Glycolate + Menaquinone 8 -> Glyoxalate + Menaquinol 8  (cytosol)
   Genes: THENA_RS00255 and THENA_RS07310 and THENA_RS04370

4. Glycolate oxidase
   Glycolate + 2-Demethylmenaquinone 8 -> Glyoxalate + 2-Demethylmenaquinol 8  (cytosol)
   Genes: THENA_RS00255 and THENA_RS07310 and THENA_RS04370